One subsystem of Path2Models BMID000000140316, a genome-scale metabolic model of Bartonella bacilliformis (strain ATCC 35685 / KC583): 58 reactions and 67 genes.
The model assigns no subsystems; reactions are grouped by the KEGG pathway of their KEGG reaction, so a group may be only a fragment of its pathway. Arrows are two-way because the pipeline did not curate directions.

- H(+) + AMP + 5-phosphoribosyl diphosphate <-> ATP + D-ribose 5-phosphate in the intracellular. ATP:D-ribose-5-phosphate diphosphotransferase (EC 2.7.6.1), encoded by BARBAKC583_RS04820 or MetaCyc_GHRY_999_MONOMER.
- alpha-D-ribose 1-phosphate(2-) <-> D-ribose 5-phosphate in the intracellular. D-Ribose 1,5-phosphomutase (EC 5.4.2.2, 5.4.2.7), encoded by BARBAKC583_RS05750.
- H2O + L-glutamine zwitterion + 5-phosphoribosyl diphosphate <-> diphosphate(3-) + 5-phosphonato-D-ribosylaminium(1-) + L-glutamate in the intracellular. 5-phosphoribosylamine:diphosphate phospho-alpha-D-ribosyltransferase (glutamate-amidating) (EC 2.4.2.14), encoded by purF or MetaCyc_GHRY_486_MONOMER.
- H2O + 5'-xanthylate(2-) + ATP + L-glutamine zwitterion <-> 2 H(+) + diphosphate(3-) + GMP(3-) + AMP + L-glutamate in the intracellular. Xanthosine-5'-phosphate:L-glutamine amido-ligase (AMP-forming) (EC 6.3.4.1, 6.3.5.2), encoded by BARBAKC583_RS00330 or guaA or MetaCyc_GHRY_65_MONOMER or MetaCyc_GHRY_344_MONOMER.
- H2O + ATP + L-glutamine zwitterion + N(2)-formyl-N(1)-(5-phospho-D-ribosyl)glycinamide(2-) <-> H(+) + 2-(Formamido)-N1-(5-prime-phosphoribosyl)acetamidine + ADP + L-glutamate + phosphate in the intracellular. 5'-Phosphoribosylformylglycinamide:L-glutamine amido-ligase (ADP-forming) (EC 6.3.5.3), encoded by purS or purQ or purL or MetaCyc_GHRY_861_MONOMER or MetaCyc_GHRY_862_MONOMER or MetaCyc_GHRY_864_MONOMER.
- H(+) + ATP + 2-(Formamido)-N1-(5-prime-phosphoribosyl)acetamidine <-> H(+) + 5-amino-1-(5-phosphonato-D-ribosyl)imidazol-3-ium + ADP + phosphate in the intracellular. 2-(Formamido)-N1-(5-phosphoribosyl)acetamidine cyclo-ligase (ADP-forming) (EC 6.3.3.1), encoded by purM or MetaCyc_GHRY_765_MONOMER.
- 2 H(+) + 5-carboxylatoamino-1-(5-O-phosphonato-D-ribosyl)imidazole(3-) + ADP + phosphate <-> ATP + 5-amino-1-(5-phosphonato-D-ribosyl)imidazol-3-ium + bicarbonate in the intracellular. 5-amino-1-(5-phospho-D-ribosyl)imidazole:carbon-dioxide ligase (ADP-forming) (EC 6.3.4.18), encoded by BARBAKC583_RS01015 or MetaCyc_GHRY_208_MONOMER.
- 2 H(+) + 5-amino-1-(5-phosphonato-D-ribosyl)imidazole-4-carboxylate <-> CO(2) + 5-amino-1-(5-phosphonato-D-ribosyl)imidazol-3-ium in the intracellular. 1-(5-phospho-D-ribosyl)-5-amino-4-imidazolecarboxylate carboxy-lyase (EC 4.1.1.21), encoded by MetaCyc_GHRY_208_MONOMER or MetaCyc_GHRY_209_MONOMER.
- 2 H(+) + carbamoyl phosphate(2-) + ADP <-> CO(2) + NH4(+) + ATP in the intracellular. ATP:carbamate phosphotransferase (EC 2.7.2.2), no gene assigned.
- 2 H(+) + diphosphate(3-) + GMP(3-) + AMP <-> NH4(+) + 5'-xanthylate(2-) + ATP in the intracellular. Xanthosine-5'-phosphate:ammonia ligase (AMP-forming) (EC 6.3.4.1, 6.3.5.2), encoded by BARBAKC583_RS00330 or guaA or MetaCyc_GHRY_344_MONOMER.
- H(+) + NADH(2-) + 5'-xanthylate(2-) <-> IMP(2-) + H2O + NAD(+) in the intracellular. IMP:NAD+ oxidoreductase (EC 1.1.1.205), encoded by guaB or MetaCyc_GHRY_341_MONOMER.
- H(+) + IMP(2-) + L-aspartate(1-) + GTP <-> 2 H(+) + GDP(2-) + N(6)-(1,2-dicarboxylatoethyl)-AMP(4-) + phosphate in the intracellular. IMP:L-aspartate ligase (GDP-forming) (EC 6.3.4.4), encoded by BARBAKC583_RS01380 or MetaCyc_GHRY_285_MONOMER.
- AMP + fumarate(2-) <-> N(6)-(1,2-dicarboxylatoethyl)-AMP(4-) in the intracellular. N6-(1,2-dicarboxyethyl)AMP AMP-lyase (fumarate-forming) (EC 4.3.2.2), encoded by purB or MetaCyc_GHRY_858_MONOMER.
- thioredoxin + GDP(2-) <-> thioredoxin disulfide + H2O + dGDP in the intracellular. 2'-Deoxyguanosine 5'-diphosphate:oxidized-thioredoxin 2'-oxidoreductase (EC 1.17.4.1), encoded by nrdE or nrdF.
- dGDP + ADP <-> ATP + dGMP(2-) in the intracellular. ATP:dGMP phosphotransferase (EC 2.7.4.12, 2.7.4.8), encoded by gmk.
- H2O + dGTP(3-) <-> H(+) + diphosphate(3-) + dGMP(2-) in the intracellular. 2'-Deoxyguanosine 5'-triphosphate diphosphohydrolase (EC 3.5.4.25, 3.6.1.-, 3.6.1.19, 3.6.1.23, 3.6.1.55, 3.6.1.56), encoded by BARBAKC583_RS06495.
- ATP + A 3'-phosphopolynucleotide <-> diphosphate(3-) + A 3'-phosphopolynucleotide in the intracellular. ATP:polynucleotide adenylyltransferase (EC 2.7.7.19, 2.7.7.48, 2.7.7.6), encoded by rpoZ or rpoB or rpoC or BARBAKC583_RS03510.
- A 3'-phosphopolynucleotide + phosphate <-> A 3'-phosphopolynucleotide + ADP in the intracellular. polyribonucleotide:phosphate adenylyltransferase (EC 2.7.7.8), encoded by pnp.
- A 3'-phosphopolynucleotide + phosphate <-> GDP(2-) + A 3'-phosphopolynucleotide in the intracellular. polyribonucleotide:phosphate guanylyltransferase (EC 2.7.7.8), encoded by pnp.
- A 3'-phosphopolynucleotide + GTP <-> diphosphate(3-) + A 3'-phosphopolynucleotide in the intracellular. GTP:RNA guanylyltransferase (DNA-directed) (EC 2.7.7.48, 2.7.7.6), encoded by rpoZ or rpoB or rpoC or BARBAKC583_RS03510.
- diphosphate(3-) + DNA <-> dATP + DNA in the intracellular. Deoxyadenosine 5'-triphosphate:DNA deoxynucleotidyltransferase (DNA-directed) (EC 2.7.7.7), encoded by polA or dnaQ or holA or BARBAKC583_RS02455 or BARBAKC583_RS04010 or dnaE or BARBAKC583_RS06025 or dnaN.
- ATP + dADP <-> dATP + ADP in the intracellular. ATP:dADP phosphotransferase (EC 2.7.4.6), encoded by ndk or MetaCyc_GHRY_514_MONOMER.
- pyruvate + dATP <-> H(+) + dADP + phosphoenolpyruvate in the intracellular. dATP:pyruvate 2-O-phosphotransferase (EC 2.7.1.40), encoded by ndk.
- thioredoxin + ADP <-> thioredoxin disulfide + H2O + dADP in the intracellular. 2'-Deoxyadenosine 5'-diphosphate:oxidized-thioredoxin 2'-oxidoreductase (EC 1.17.4.1), encoded by nrdE or nrdF or MetaCyc_GHRY_356_MONOMER or MetaCyc_GHRY_357_MONOMER.
- dADP + ADP <-> ATP + dAMP in the intracellular. ATP:dAMP phosphotransferase (EC 2.7.4.11, 2.7.4.3), encoded by BARBAKC583_RS03495.
- pyruvate + ATP <-> H(+) + ADP + phosphoenolpyruvate in the intracellular. ATP:pyruvate 2-O-phosphotransferase (EC 2.7.1.40), encoded by ndk.
- H(+) + pyruvate + GTP <-> H(+) + GDP(2-) + phosphoenolpyruvate in the intracellular. GTP:pyruvate 2-O-phosphotransferase (EC 2.7.1.40), encoded by ndk.
- H(+) + GMP(3-) + ATP <-> GDP(2-) + ADP in the intracellular. ATP:GMP phosphotransferase (EC 2.7.4.8), encoded by gmk or MetaCyc_GHRY_502_MONOMER.
- H(+) + GTP + ADP <-> ATP + GDP(2-) in the intracellular. ATP:GDP phosphotransferase (EC 2.7.4.6, 2.7.4.8), encoded by ndk or MetaCyc_GHRY_514_MONOMER.
- H(+) + guanosine 3',5'-bis(diphosphate) + H2O <-> diphosphate(3-) + GDP(2-) in the intracellular. guanosine-3',5'-bis(diphosphate) 3'-diphosphohydrolase (EC 3.1.7.2), encoded by MetaCyc_GHRY_468_MONOMER.
- H(+) + H2O + GTP <-> H(+) + GDP(2-) + phosphate in the intracellular. GTP phosphohydrolase (EC 3.6.1.15, 3.6.1.3, 3.6.1.5, 3.6.5.-, 3.6.5.1, 3.6.5.2, 3.6.5.3, 3.6.5.4, 3.6.5.5, 3.6.5.6, 3.6.5.n1), encoded by MetaCyc_GHRY_317_MONOMER or MetaCyc_GHRY_563_MONOMER or MetaCyc_GHRY_664_MONOMER or MetaCyc_GHRY_696_MONOMER.
- diphosphate(3-) + DNA <-> dGTP(3-) + DNA in the intracellular. Deoxyguanosine 5'-triphosphate:DNA deoxynucleotidyltransferase (DNA-directed) (EC 2.7.7.7), encoded by polA or dnaQ or holA or BARBAKC583_RS02455 or BARBAKC583_RS04010 or dnaE or BARBAKC583_RS06025 or dnaN.
- H(+) + ATP + dGDP <-> dGTP(3-) + ADP in the intracellular. ATP:dGDP phosphotransferase (EC 2.7.4.6), encoded by ndk or MetaCyc_GHRY_514_MONOMER.
- H2O + dGTP(3-) <-> H(+) + triphosphate(4-) + 2'-deoxyguanosine in the intracellular. dGTP triphosphohydrolase (EC 3.1.5.1), encoded by BARBAKC583_RS03650.
- pyruvate + dGTP(3-) <-> H(+) + dGDP + phosphoenolpyruvate in the intracellular. dGTP:pyruvate 2-O-phosphotransferase (EC 2.7.1.40), encoded by ndk.
- H2O + ITP(3-) <-> H(+) + diphosphate(3-) + IMP(2-) in the intracellular. Inosine 5'-triphosphate pyrophosphohydrolase (EC 3.6.1.-, 3.6.1.19, 3.6.1.8), encoded by BARBAKC583_RS06495.
- IMP(2-) + H2O <-> 5-formamido-1-(5-phospho-D-ribosyl)imidazole-4-carboxamide(2-) in the intracellular. IMP 1,2-hydrolase (decyclizing) (EC 2.1.2.3, 3.5.4.10), encoded by purH or MetaCyc_GHRY_74_MONOMER.
- 10-formyltetrahydrofolate(2-) + 5-amino-1-(5-phospho-D-ribosyl)imidazole-4-carboxamide(2-) <-> 5-formamido-1-(5-phospho-D-ribosyl)imidazole-4-carboxamide(2-) + (6S)-5,6,7,8-tetrahydrofolate in the intracellular. 10-Formyltetrahydrofolate:5'-phosphoribosyl-5-amino-4-imidazolecarboxamide formyltransferase (EC 2.1.2.3), encoded by purH or purN or MetaCyc_GHRY_74_MONOMER.
- ATP + 5-amino-1-(5-phospho-D-ribosyl)imidazole-4-carboxamide(2-) + formate <-> 5-formamido-1-(5-phospho-D-ribosyl)imidazole-4-carboxamide(2-) + ADP + phosphate in the intracellular. 5-formaminoimidazole-4-carboxamide-1-beta-D-ribofuranosyl 5'-monophosphate synthetase (EC 6.3.4.-), encoded by purH.
- H(+) + N(2)-formyl-N(1)-(5-phospho-D-ribosyl)glycinamide(2-) + (6S)-5,6,7,8-tetrahydrofolate <-> 10-formyltetrahydrofolate(2-) + N(1)-(5-phospho-D-ribosyl)glycinamide(1-) in the intracellular. 10-Formyltetrahydrofolate:5'-phosphoribosylglycinamide formyltransferase (EC 2.1.2.2), encoded by purN or purH or MetaCyc_GHRY_764_MONOMER.
- H(+) + N(1)-(5-phospho-D-ribosyl)glycinamide(1-) + ADP + phosphate <-> glycine + ATP + 5-phosphonato-D-ribosylaminium(1-) in the intracellular. 5-Phospho-D-ribosylamine:glycine ligase (ADP-forming) (EC 6.3.4.13), encoded by purD or MetaCyc_GHRY_392_MONOMER.
- H2O + GTP <-> H(+) + diphosphate(3-) + GMP(3-) in the intracellular. GTP diphosphohydrolase (diphosphate-forming) (EC 3.5.4.25, 3.6.1.19, 3.6.1.55, 3.6.1.8, 3.6.1.9), encoded by BARBAKC583_RS06495.
- guanine + 5-phosphoribosyl diphosphate <-> diphosphate(3-) + GMP(3-) in the intracellular. GMP:diphosphate 5-phospho-alpha-D-ribosyltransferase (EC 2.4.2.22, 2.4.2.7, 2.4.2.8), no gene assigned.
- H(+) + diphosphate(3-) + 5'-xanthylate(2-) <-> XTP(3-) + H2O in the intracellular. XTP pyrophosphohydrolase (EC 3.6.1.-, 3.6.1.19), encoded by BARBAKC583_RS06495.
- dITP + H2O <-> H(+) + diphosphate(3-) + dIMP in the intracellular. 2'-Deoxyinosine-5'-triphosphate pyrophosphohydrolase (EC 3.6.1.-, 3.6.1.19), encoded by BARBAKC583_RS06495.
- adenine + 5-phosphoribosyl diphosphate <-> diphosphate(3-) + AMP in the intracellular. AMP:diphosphate phospho-D-ribosyltransferase (EC 2.4.2.7, 2.4.2.8), no gene assigned.
- (2S)-2-[5-amino-1-(5-O-phosphonato-beta-D-ribosyl)imidazole-4-carboxamido]succinate <-> 5-amino-1-(5-phospho-D-ribosyl)imidazole-4-carboxamide(2-) + fumarate(2-) in the intracellular. 1-(5'-Phosphoribosyl)-5-amino-4-(N-succinocarboxamide)-imidazole AMP-lyase (EC 4.3.2.2), encoded by purB or MetaCyc_GHRY_858_MONOMER.
- H(+) + (2S)-2-[5-amino-1-(5-O-phosphonato-beta-D-ribosyl)imidazole-4-carboxamido]succinate + ADP + phosphate <-> ATP + L-aspartate(1-) + 5-amino-1-(5-phosphonato-D-ribosyl)imidazole-4-carboxylate in the intracellular. 1-(5-Phosphoribosyl)-5-amino-4-carboxyimidazole:L-aspartate ligase (ADP-forming) (EC 6.3.2.6), encoded by purC or MetaCyc_GHRY_860_MONOMER.
- 5-amino-1-(5-phosphonato-D-ribosyl)imidazole-4-carboxylate <-> 5-carboxylatoamino-1-(5-O-phosphonato-D-ribosyl)imidazole(3-) in the intracellular. 5-carboxyamino-1-(5-phospho-D-ribosyl)imidazole carboxymutase (EC 5.4.99.18), encoded by purE or MetaCyc_GHRY_209_MONOMER.
- ATP + ADP <-> ATP + ADP in the intracellular. ATP:ADP phosphatransferase (EC 2.4.2.12, 2.7.4.6, 3.6.4.10), encoded by ndk.
- AMP + ATP <-> 2 ADP in the intracellular. ATP:AMP phosphotransferase (EC 2.7.4.3), encoded by BARBAKC583_RS03495 or MetaCyc_GHRY_719_MONOMER.
- H(+) + ATP + IDP <-> ITP(3-) + ADP in the intracellular. ATP:IDP phosphotransferase (EC 2.7.4.6), encoded by ndk.
- dIDP + ATP <-> dITP + ADP in the intracellular. ATP:dIDP phosphotransferase (EC 2.7.4.6), encoded by ndk.
- 2 H(+) + guanosine 3',5'-bis(diphosphate) + phosphate <-> H(+) + guanosine 3'-diphosphate 5'-triphosphate + H2O in the intracellular. guanosine 3'-diphosphate 5'-triphosphate 5'-phosphohydrolase (EC 3.6.1.11, 3.6.1.40), no gene assigned.
- H(+) + AMP + guanosine 3'-diphosphate 5'-triphosphate <-> ATP + GTP in the intracellular. ATP:GTP 3'-diphosphotransferase (EC 2.7.6.5), encoded by BARBAKC583_RS02255 or MetaCyc_GHRY_468_MONOMER.
- H2O + ATP <-> H(+) + ADP + phosphate in the intracellular. ATP phosphohydrolase (EC 3.6.3.6), encoded by MetaCyc_GHRY_933_MONOMER.
- adenosine + phosphate <-> adenine + alpha-D-ribose 1-phosphate(2-) in the intracellular. Adenosine:phosphate alpha-D-ribosyltransferase (EC 2.4.2.1, 2.4.2.28), no gene assigned.
- guanine + alpha-D-ribose 1-phosphate(2-) <-> guanosine + phosphate in the intracellular. guanosine:phosphate alpha-D-ribosyltransferase (EC 2.4.2.1, 2.4.2.15), no gene assigned.

Genes: BARBAKC583_RS04820, MetaCyc_GHRY_999_MONOMER, BARBAKC583_RS05750, nrdE, nrdF, purF, MetaCyc_GHRY_486_MONOMER, purD, MetaCyc_GHRY_392_MONOMER, purN, purH, MetaCyc_GHRY_764_MONOMER, purM, MetaCyc_GHRY_765_MONOMER, MetaCyc_GHRY_74_MONOMER, purB, MetaCyc_GHRY_858_MONOMER, purC, MetaCyc_GHRY_860_MONOMER, pnp, rpoZ, rpoB, rpoC, BARBAKC583_RS03510, polA, dnaQ, holA, BARBAKC583_RS02455, BARBAKC583_RS04010, dnaE, BARBAKC583_RS06025, dnaN, ndk, MetaCyc_GHRY_514_MONOMER, MetaCyc_GHRY_356_MONOMER, MetaCyc_GHRY_357_MONOMER, BARBAKC583_RS03495, MetaCyc_GHRY_719_MONOMER, BARBAKC583_RS01380, MetaCyc_GHRY_285_MONOMER, guaB, MetaCyc_GHRY_341_MONOMER, BARBAKC583_RS00330, guaA, MetaCyc_GHRY_344_MONOMER, MetaCyc_GHRY_65_MONOMER, gmk, MetaCyc_GHRY_502_MONOMER, BARBAKC583_RS02255, MetaCyc_GHRY_468_MONOMER, purS, purQ, purL, MetaCyc_GHRY_861_MONOMER, MetaCyc_GHRY_862_MONOMER, MetaCyc_GHRY_864_MONOMER, BARBAKC583_RS06495, BARBAKC583_RS03650, BARBAKC583_RS01015, MetaCyc_GHRY_208_MONOMER, purE, MetaCyc_GHRY_209_MONOMER, MetaCyc_GHRY_933_MONOMER, MetaCyc_GHRY_317_MONOMER, MetaCyc_GHRY_563_MONOMER, MetaCyc_GHRY_664_MONOMER, MetaCyc_GHRY_696_MONOMER

Subsystem: Purine metabolism